Reactions with no subsystem in an organism or community that the file does not name (part 2 of 5)
Subsystem of model_updatedBiggDatabase (BioSystemsUM/bit-analysis), a genome-scale metabolic model of an organism or community that the file does not name. It holds 735 reactions and 365 genes.

- h c H+ + nadph c Nicotinamide adenine dinucleotide phosphate - reduced + 3oddecACP c 3-Oxododecanoyl-[acyl-carrier protein] <-> nadp c Nicotinamide adenine dinucleotide phosphate + 3hoddecACP c 10-methyl-3-hydroxy-dodecanoyl-ACP in the cytosol. 3oddecACP c+h c+nadph c⇌nadp c+3hoddecACP c, encoded by WP_002949780.
- 3hoddecACP c 10-methyl-3-hydroxy-dodecanoyl-ACP <-> h2o c H2O H2O + 10mtd2eACP c 10-methyl-trans-dodec-2-enoyl-ACP in the cytosol. 3hoddecACP c⇌h2o c+10mtd2eACP c, encoded by WP_002885470.
- h c H+ + nadph c Nicotinamide adenine dinucleotide phosphate - reduced + 11m3odACP c 11-methyl-3-oxo-dodecanoyl-ACP <-> nadp c Nicotinamide adenine dinucleotide phosphate + 11m3hdACP c 11-methyl-3-hydroxy-dodecanoyl-ACP in the cytosol. h c+nadph c+11m3odACP c⇌nadp c+11m3hdACP c, encoded by WP_002949780.
- 11m3hdACP c 11-methyl-3-hydroxy-dodecanoyl-ACP <-> 11mtdeACP c 11-methyl-trans-dodec-2-enoyl-ACP + h2o c H2O H2O in the cytosol. 11m3hdACP c⇌h2o c+11mtdeACP c, encoded by WP_002885470.
- nadp c Nicotinamide adenine dinucleotide phosphate + mlthf c 5,10-Methylenetetrahydrofolate <-> nadph c Nicotinamide adenine dinucleotide phosphate - reduced + methf c 5,10-Methenyltetrahydrofolate in the cytosol. mlthf c+nadp c⇌methf c+nadph c (EC 1.5.1.5), encoded by WP_014621350.
- h2o c H2O H2O + methf c 5,10-Methenyltetrahydrofolate <-> h c H+ + 10fthf c 10-Formyltetrahydrofolate in the cytosol. h2o c+methf c⇌10fthf c+h c (EC 3.5.4.9, 1.5.1.15), encoded by WP_014621438 or WP_014621350.
- gar c N1-(5-Phospho-D-ribosyl)glycinamide + 10fthf c 10-Formyltetrahydrofolate <-> h c H+ + thf c 5,6,7,8-Tetrahydrofolate + fgam c N2-Formyl-N1-(5-phospho-D-ribosyl)glycinamide in the cytosol. 10fthf c+gar c⇌fgam c+h c+thf c (EC 2.1.2.2), encoded by WP_011225263.
- h c H+ + malACP c Malonyl-[acyl-carrier protein] + 4methexACP c 4-methyl-hexanoyl-ACP -> 6m3oACP c 6-methyl-3-oxo-octanoyl-ACP + co2 c CO2 CO2 + ACP c Acyl carrier protein in the cytosol. h c+malACP c+4methexACP c→ACP c+co2 c+6m3oACP c, encoded by WP_002949773 and WP_011680782.
- 3 h c H+ + 2 nadph c Nicotinamide adenine dinucleotide phosphate - reduced + preq0 c 7-cyano-7-carbaguanine -> 2 nadp c Nicotinamide adenine dinucleotide phosphate + preq1 c 7-aminomethyl-7-deazaguanine in the cytosol. 3.0h c+2.0nadph c+preq0 c→2.0nadp c+preq1 c (EC 1.7.1.13), encoded by WP_002946191.
- h c H+ + nadph c Nicotinamide adenine dinucleotide phosphate - reduced + 8m3odACP c 8-methyl-3-oxo-decanoyl-ACP <-> nadp c Nicotinamide adenine dinucleotide phosphate + 8m3hdACP c 8-methyl-3-hydroxy-decanoyl-ACP in the cytosol. h c+nadph c+8m3odACP c⇌nadp c+8m3hdACP c, encoded by WP_002949780.
- 8m3hdACP c 8-methyl-3-hydroxy-decanoyl-ACP <-> 8mtd2eACP c 8-methyl-trans-dec-2-enoyl-ACP + h2o c H2O H2O in the cytosol. 8m3hdACP c⇌h2o c+8mtd2eACP c, encoded by WP_002885470.
- h c H+ + nadph c Nicotinamide adenine dinucleotide phosphate - reduced + 5m3hhACP c 5-methyl-3-oxo-hexanoyl-ACP <-> nadp c Nicotinamide adenine dinucleotide phosphate + 5m3hACP c 5-methyl-3-hydroxy-hexanoyl-ACP in the cytosol. h c+nadph c+5m3hhACP c⇌nadp c+5m3hACP c, encoded by WP_002949780.
- 5m3hACP c 5-methyl-3-hydroxy-hexanoyl-ACP <-> 5mhACP c 5-methyl-trans-hex-2-enoyl-ACP + h2o c H2O H2O in the cytosol. 5m3hACP c⇌h2o c+5mhACP c, encoded by WP_002885470.
- 12m3otACP c 12-methyl-3-oxo-tridecanoyl-ACP + h c H+ + nadph c Nicotinamide adenine dinucleotide phosphate - reduced <-> 12mdhtACP c 12-methyl-3-hydroxy-tridecanoyl-ACP + nadp c Nicotinamide adenine dinucleotide phosphate in the cytosol. h c+nadph c+12m3otACP c⇌nadp c+12mdhtACP c, encoded by WP_002949780.
- 12mdhtACP c 12-methyl-3-hydroxy-tridecanoyl-ACP <-> 12mtt2eACP c 12-methyl-trans-tridec-2-enoyl-ACP + h2o c H2O H2O in the cytosol. 12mdhtACP c⇌h2o c+12mtt2eACP c, encoded by WP_002885470.
- icit c Isocitrate + nadp c Nicotinamide adenine dinucleotide phosphate <-> h c H+ + nadph c Nicotinamide adenine dinucleotide phosphate - reduced + osuc c Oxalosuccinate in the cytosol. icit c+nadp c⇌h c+nadph c+osuc c, encoded by WP_014621727 or WP_011681247.
- utp c UTP C9H11N2O15P3 + h c H+ + gal1p c Alpha-D-Galactose 1-phosphate <-> ppi c Diphosphate + udpgal c UDPgalactose in the cytosol. gal1p c+h c+utp c⇌ppi c+udpgal c (EC 2.7.7.10, 2.7.7.64), encoded by WP_014621782.
- amp c AMP C10H12N5O7P + pppi c Inorganic triphosphate <-> adp c ADP C10H12N5O10P2 + ppi c Diphosphate in the cytosol. amp c+pppi c⇌adp c+ppi c (EC 2.7.4.3), encoded by WP_002952136.
- utp c UTP C9H11N2O15P3 + h c H+ + g1p c D-Glucose 1-phosphate <-> ppi c Diphosphate + udpg c UDPglucose in the cytosol. g1p c+h c+utp c⇌ppi c+udpg c (EC 2.7.7.64, 2.7.7.9), encoded by WP_014621993.
- nmn c NMN C11H14N2O8P + h c H+ + atp c ATP C10H12N5O13P3 <-> nad c Nicotinamide adenine dinucleotide + ppi c Diphosphate in the cytosol. atp c+h c+nmn c⇌nad c+ppi c (EC 2.7.7.18, 2.7.7.1), encoded by WP_002951698.
- nad c Nicotinamide adenine dinucleotide + h2o c H2O H2O + aacald c Aminoacetaldehyde -> 2 h c H+ + nadh c Nicotinamide adenine dinucleotide - reduced + gly c Glycine in the cytosol. aacald c+h2o c+nad c→gly c+2.0h c+nadh c, encoded by WP_002951091.
- gly met c Gly-Met + h2o c H2O H2O <-> gly c Glycine + met L c L-Methionine in the cytosol. h2o c+gly met c⇌gly c+met L c, encoded by WP_014621953.
- gly asn L c Gly asn L C6H11N3O4 + h2o c H2O H2O <-> gly c Glycine + asn L c L-Asparagine in the cytosol. h2o c+gly asn L c⇌asn L c+gly c, encoded by WP_014621953.
- trnaasn c TRNA Asn C10H17O10PR2 + asn L c L-Asparagine + atp c ATP C10H12N5O13P3 -> amp c AMP C10H12N5O7P + asntrna c L-Asparaginyl-tRNA(Asn) + ppi c Diphosphate in the cytosol. asn L c+atp c+trnaasn c→amp c+asntrna c+ppi c (EC 6.1.1.22), encoded by WP_011680974 or WP_011681059.
- h c H+ + nac c Nicotinate + prpp c 5-Phospho-alpha-D-ribose 1-diphosphate <-> nicrnt c Nicotinate D-ribonucleotide + ppi c Diphosphate in the cytosol. h c+nac c+prpp c⇌nicrnt c+ppi c (EC 2.4.2.11), encoded by WP_014621122.
- nicrnt c Nicotinate D-ribonucleotide + h2o c H2O H2O -> pi c Phosphate + nicrns c Nicotinate D-ribonucleoside in the cytosol. h2o c+nicrnt c→pi c+nicrns c (EC 3.1.3.5), encoded by WP_082321149.
- pi c Phosphate + nicrns c Nicotinate D-ribonucleoside <-> nac c Nicotinate + r1p c Alpha-D-Ribose 1-phosphate in the cytosol. pi c+nicrns c⇌nac c+r1p c, encoded by WP_014621642.
- h c H+ + nac c Nicotinate + r1p c Alpha-D-Ribose 1-phosphate -> pi c Phosphate + nicrns c Nicotinate D-ribonucleoside in the cytosol. h c+nac c+r1p c→pi c+nicrns c (EC 2.4.2.1), encoded by WP_011681179.
- pi c Phosphate + ins c Inosine <-> r1p c Alpha-D-Ribose 1-phosphate + hxan c Hypoxanthine in the cytosol. ins c+pi c⇌hxan c+r1p c (EC 2.4.2.1, 2.4.2.15), encoded by WP_014621642 or WP_011681179.
- prpp c 5-Phospho-alpha-D-ribose 1-diphosphate + hxan c Hypoxanthine -> imp c IMP C10H11N4O8P + ppi c Diphosphate in the cytosol. hxan c+prpp c→imp c+ppi c (EC 2.4.2.8), encoded by WP_002948598.
- imp c IMP C10H11N4O8P + nad c Nicotinamide adenine dinucleotide + h2o c H2O H2O -> h c H+ + nadh c Nicotinamide adenine dinucleotide - reduced + xmp c Xanthosine 5'-phosphate in the cytosol. h2o c+imp c+nad c→h c+nadh c+xmp c (EC 1.1.1.205), encoded by WP_011227627.
- h c H+ + lipoate c Lipoate + atp c ATP C10H12N5O13P3 -> ppi c Diphosphate + lipoamp c Lipoyl-AMP in the cytosol. atp c+h c+lipoate c→lipoamp c+ppi c, encoded by WP_014621575.
- lipoamp c Lipoyl-AMP -> amp c AMP C10H12N5O7P + lipopb c Lipoate (protein bound) in the cytosol. lipoamp c→amp c+lipopb c, encoded by WP_014621575.
- orot5p c Orotidine 5'-phosphate + ppi c Diphosphate <-> prpp c 5-Phospho-alpha-D-ribose 1-diphosphate + orot c Orotate C5H3N2O4 in the cytosol. orot5p c+ppi c⇌orot c+prpp c (EC 2.4.2.10), encoded by WP_011681117.
- prpp c 5-Phospho-alpha-D-ribose 1-diphosphate + xan c Xanthine -> ppi c Diphosphate + xmp c Xanthosine 5'-phosphate in the cytosol. prpp c+xan c→ppi c+xmp c (EC 2.4.2.8, 2.4.2.22), encoded by WP_002948598.
- h c H+ + ctp c CTP C9H12N3O14P3 + 0.01 pa LLA c Phosphatidic acid Lactis specific <-> ppi c Diphosphate + 0.01 cdpdag LLA c CDPdiacylglycerol lactis specific in the cytosol. ctp c+h c+0.01pa LLA c⇌ppi c+0.01cdpdag LLA c, encoded by WP_014607913.
- h2o c H2O H2O + xmp c Xanthosine 5'-phosphate -> pi c Phosphate + xtsn c Xanthosine in the cytosol. h2o c+xmp c→pi c+xtsn c (EC 3.1.3.5), encoded by WP_082321149.
- pi c Phosphate + h c H+ + gsn c Guanosine -> gua c Guanine + r1p c Alpha-D-Ribose 1-phosphate in the cytosol. gsn c+h c+pi c→gua c+r1p c, encoded by WP_014621642.
- gua c Guanine + prpp c 5-Phospho-alpha-D-ribose 1-diphosphate -> gmp c GMP C10H12N5O8P + ppi c Diphosphate in the cytosol. gua c+prpp c→gmp c+ppi c (EC 2.4.2.7, 2.4.2.8, 2.4.2.22), encoded by WP_002947203 or WP_002948598.
- gmp c GMP C10H12N5O8P + h2o c H2O H2O -> pi c Phosphate + gsn c Guanosine in the cytosol. gmp c+h2o c→gsn c+pi c (EC 3.1.3.5), encoded by WP_082321149.
- pi c Phosphate + gsn c Guanosine <-> gua c Guanine + r1p c Alpha-D-Ribose 1-phosphate in the cytosol. gsn c+pi c⇌gua c+r1p c (EC 2.4.2.1, 2.4.2.15), encoded by WP_014621642 or WP_011681179.
- pi c Phosphate + dgsn c Deoxyguanosine <-> gua c Guanine + 2dr1p c 2-Deoxy-D-ribose 1-phosphate in the cytosol. dgsn c+pi c⇌2dr1p c+gua c (EC 2.4.2.1, 2.4.2.4), encoded by WP_014621642 or WP_011681179.
- pi c Phosphate + dad 2 c Deoxyadenosine <-> ade c Adenine + 2dr1p c 2-Deoxy-D-ribose 1-phosphate in the cytosol. dad 2 c+pi c⇌2dr1p c+ade c (EC 2.4.2.1), encoded by WP_014621642 or WP_011681179.
- 2dr1p c 2-Deoxy-D-ribose 1-phosphate <-> 2dr5p c 2-Deoxy-D-ribose 5-phosphate in the cytosol. 2dr1p c⇌2dr5p c (EC 5.4.2.7), encoded by WP_014727445.
- pi c Phosphate + h c H+ + duri c Deoxyuridine <-> ura c Uracil + 2dr1p c 2-Deoxy-D-ribose 1-phosphate in the cytosol. duri c+h c+pi c⇌2dr1p c+ura c, encoded by WP_014621642.
- pi c Phosphate + din c Deoxyinosine <-> 2dr1p c 2-Deoxy-D-ribose 1-phosphate + hxan c Hypoxanthine in the cytosol. din c+pi c⇌2dr1p c+hxan c (EC 2.4.2.1, 2.4.2.4), encoded by WP_014621642.
- r5p c Alpha-D-Ribose 5-phosphate + ura c Uracil -> psd5p c Pseudouridine 5 phosphate C9H11N2O9P + h2o c H2O H2O in the cytosol. r5p c+ura c→h2o c+psd5p c, encoded by WP_014621836 or WP_024704178 or WP_014608092 or WP_014621572 or WP_014607869 or WP_014607922 or WP_014621261 or WP_014621807.
- r5p c Alpha-D-Ribose 5-phosphate + ura c Uracil <-> psd5p c Pseudouridine 5 phosphate C9H11N2O9P + h2o c H2O H2O in the cytosol. r5p c+ura c⇌h2o c+psd5p c, encoded by WP_014621836 or WP_024704178 or WP_014608092 or WP_014621572 or WP_014607869 or WP_014607922 or WP_014621261 or WP_014621807.
- ura c Uracil + prpp c 5-Phospho-alpha-D-ribose 1-diphosphate -> ppi c Diphosphate + ump c UMP C9H11N2O9P in the cytosol. prpp c+ura c→ppi c+ump c (EC 2.4.2.9), encoded by WP_002946740 or WP_002944491.
- udcpp c Undecaprenyl phosphate + uamaglaa c UDP-N-acetyl-alpha-D-muramoyl-L-alanyl-gamma-D-glutamyl-L-lysyl-D-alanyl-D-alanine <-> updpamaglaa c Undecaprenyl-diphospho-N-acetylmuramoyl-L-alanyl-gamma-D-glutamyl-L-lysyl- D-alanyl-D-alanine + ump c UMP C9H11N2O9P in the cytosol. udcpp c+uamaglaa c⇌ump c+updpamaglaa c, encoded by WP_011227524.
- atp c ATP C10H12N5O13P3 + ump c UMP C9H11N2O9P <-> adp c ADP C10H12N5O10P2 + udp c UDP C9H11N2O12P2 in the cytosol. atp c+ump c⇌adp c+udp c (EC 2.7.4.22, 2.7.4.14, 2.7.4.4), encoded by WP_014621653 or WP_002949867.
- uacgam c UDP-N-acetyl-D-glucosamine + h2o c H2O H2O <-> acmana c N-Acetyl-D-mannosamine + h c H+ + udp c UDP C9H11N2O12P2 in the cytosol. h2o c+uacgam c⇌acmana c+h c+udp c (EC 5.1.3.14, 3.2.1.183, 5.1.3.7), encoded by WP_011681394 or WP_014621668 or WP_002947383.
- acnam c N-Acetylneuraminate <-> acmana c N-Acetyl-D-mannosamine + pyr c Pyruvate in the cytosol. acnam c⇌acmana c+pyr c (EC 4.1.3.3), encoded by WP_014608458.
- acmana c N-Acetyl-D-mannosamine + atp c ATP C10H12N5O13P3 -> adp c ADP C10H12N5O10P2 + acmanap c N-Acetyl-D-mannosamine 6-phosphate in the cytosol. acmana c+atp c→acmanap c+adp c, encoded by WP_011680964.
- thmpp c Thiamine diphosphate + alac S c (S)-2-Acetolactate <-> hethmpp_c_Hydroxy ethyl Thiamin diphosphate + pyr c Pyruvate in the cytosol. alac S c+thmpp c⇌pyr c+hethmpp c, encoded by WP_014622011 or WP_002950643.
- hethmpp_c_Hydroxy ethyl Thiamin diphosphate + lpam_c_Lipoamide C8H15NOS2 <-> adhlam c S-Acetyldihydrolipoamide + thmpp c Thiamine diphosphate in the cytosol. lpam c+hethmpp c⇌thmpp c+adhlam c, encoded by WP_002948709 and WP_002950819.
- h c H+ + pyr c Pyruvate + thmpp c Thiamine diphosphate -> co2 c CO2 CO2 + hethmpp_c_Hydroxy ethyl Thiamin diphosphate in the cytosol. h c+pyr c+thmpp c→co2 c+hethmpp c, encoded by WP_002948709 and WP_002950819.
- thmpp c Thiamine diphosphate + h2o c H2O H2O -> thmmp c Thiamin monophosphate + ppi c Diphosphate in the cytosol. h2o c+thmpp c→ppi c+thmmp c, encoded by WP_014621970.
- thmmp c Thiamin monophosphate + h2o c H2O H2O -> ppi c Diphosphate + thm c Thiamin in the cytosol. h2o c+thmmp c→ppi c+thm c, encoded by WP_014621970.
- atp c ATP C10H12N5O13P3 + thm c Thiamin -> amp c AMP C10H12N5O7P + h c H+ + thmpp c Thiamine diphosphate in the cytosol. atp c+thm c→amp c+h c+thmpp c (EC 2.7.6.2), encoded by WP_014608709.
- h c H+ + adn c Adenosine + h2o c H2O H2O -> ins c Inosine + nh4 c Ammonium in the cytosol. adn c+h c+h2o c→ins c+nh4 c (EC 3.5.4.4), encoded by WP_011225786 or WP_014608735.
- cdg c 7-deaza-7-carboxyguanine + atp c ATP C10H12N5O13P3 + nh4 c Ammonium -> pi c Phosphate + adp c ADP C10H12N5O10P2 + h c H+ + h2o c H2O H2O + preq0 c 7-cyano-7-carbaguanine in the cytosol. atp c+cdg c+nh4 c→adp c+h c+h2o c+pi c+preq0 c (EC 6.3.4.20), encoded by WP_011681062.
- h c H+ + nadph c Nicotinamide adenine dinucleotide phosphate - reduced + 16m3ohdACP c 16-methyl-3-oxo-hexa-decanoyl-ACP -> nadp c Nicotinamide adenine dinucleotide phosphate + 16m3hdACP c 16-methyl-3-hydroxy-hexa-decanoyl-ACP in the cytosol. h c+nadph c+16m3ohdACP c→nadp c+16m3hdACP c, encoded by WP_002949780.
- 16m3hdACP c 16-methyl-3-hydroxy-hexa-decanoyl-ACP -> 16mthdeACP c 16-methyl-trans-hexa-dec-2-enoyl-ACP + h2o c H2O H2O in the cytosol. 16m3hdACP c→h2o c+16mthdeACP c, encoded by WP_002885470.
- nadp c Nicotinamide adenine dinucleotide phosphate + r3hbACP_c_R-3-Hydroxybutanoyl-acyl-carrier protein <-> actACP c Acetoacetyl-ACP + h c H+ + nadph c Nicotinamide adenine dinucleotide phosphate - reduced in the cytosol. nadp c+r3hbACP c⇌actACP c+h c+nadph c, encoded by WP_002949780.
- actACP c Acetoacetyl-ACP + 11 h c H+ + 8 nadph c Nicotinamide adenine dinucleotide phosphate - reduced + 3 malACP c Malonyl-[acyl-carrier protein] -> 3 co2 c CO2 CO2 + 3 ACP c Acyl carrier protein + 8 nadp c Nicotinamide adenine dinucleotide phosphate + dcaACP c Decanoyl-ACP (n-C10:0ACP) + 4 h2o c H2O H2O in the cytosol. actACP c+11.0h c+3.0malACP c+8.0nadph c→3.0ACP c+3.0co2 c+dcaACP c+4.0h2o c+8.0nadp c, encoded by WP_011680780 and WP_002949780 and WP_002885470.
- 3 h c H+ + 2 nadph c Nicotinamide adenine dinucleotide phosphate - reduced + malACP c Malonyl-[acyl-carrier protein] + dcaACP c Decanoyl-ACP (n-C10:0ACP) -> co2 c CO2 CO2 + ACP c Acyl carrier protein + 2 nadp c Nicotinamide adenine dinucleotide phosphate + h2o c H2O H2O + ddcaACP c Dodecanoyl-ACP (n-C12:0ACP) in the cytosol. dcaACP c+3.0h c+malACP c+2.0nadph c→ACP c+co2 c+ddcaACP c+h2o c+2.0nadp c, encoded by WP_011680780 and WP_002949780 and WP_002885470.
- 2 h c H+ + nadph c Nicotinamide adenine dinucleotide phosphate - reduced + malACP c Malonyl-[acyl-carrier protein] + ddcaACP c Dodecanoyl-ACP (n-C12:0ACP) -> co2 c CO2 CO2 + ACP c Acyl carrier protein + nadp c Nicotinamide adenine dinucleotide phosphate + 3hmrsACP c (R)-3-Hydroxytetradecanoyl-[acyl-carrier protein] in the cytosol. ddcaACP c+2.0h c+malACP c+nadph c→3hmrsACP c+ACP c+co2 c+nadp c, encoded by WP_002949773 and WP_011680782 and WP_002949780.
- nadp c Nicotinamide adenine dinucleotide phosphate + dtdp6dm c DTDP 6 deoxy L mannose <-> dtdp4d6dm c DTDP-4-dehydro-6-deoxy-L-mannose + h c H+ + nadph c Nicotinamide adenine dinucleotide phosphate - reduced in the cytosol. nadp c+dtdp6dm c⇌dtdp4d6dm c+h c+nadph c, encoded by WP_014621820.
- h c H+ + nadph c Nicotinamide adenine dinucleotide phosphate - reduced + 3ovegACP c 3-Oxo-veganoyl-ACP -> nadp c Nicotinamide adenine dinucleotide phosphate + 3hvegACP c 3-Hydroxyveganoyl-ACP in the cytosol. h c+nadph c+3ovegACP c→nadp c+3hvegACP c, encoded by WP_002949780.
- 3hvegACP c 3-Hydroxyveganoyl-ACP -> h2o c H2O H2O + tvegeACP c Trans-veg-2-enoyl-ACP in the cytosol. 3hvegACP c→h2o c+tvegeACP c, encoded by WP_002885470.
- nadp c Nicotinamide adenine dinucleotide phosphate + 3hocACP c R-3-Hydroxyoctanoyl-acyl-carrier protein <-> h c H+ + nadph c Nicotinamide adenine dinucleotide phosphate - reduced + 3oxocACP c 3-oxooctanoyl-acp in the cytosol. nadp c+3hocACP c⇌h c+nadph c+3oxocACP c, encoded by WP_002949780.
- h c H+ + nadph c Nicotinamide adenine dinucleotide phosphate - reduced + uaccg c UDP-N-acetyl-3-O-(1-carboxyvinyl)-D-glucosamine -> uamr c UDP-N-acetylmuramate + nadp c Nicotinamide adenine dinucleotide phosphate in the cytosol. h c+nadph c+uaccg c→nadp c+uamr c (EC 1.3.1.98), encoded by WP_011681479.
- 4pasp c 4-Phospho-L-aspartate + nadph c Nicotinamide adenine dinucleotide phosphate - reduced <-> pi c Phosphate + nadp c Nicotinamide adenine dinucleotide phosphate + aspsa c L-Aspartate 4-semialdehyde in the cytosol. 4pasp c+nadph c⇌aspsa c+nadp c+pi c, encoded by WP_014621738.
- pi c Phosphate + nadp c Nicotinamide adenine dinucleotide phosphate + aspsa c L-Aspartate 4-semialdehyde <-> 4pasp c 4-Phospho-L-aspartate + h c H+ + nadph c Nicotinamide adenine dinucleotide phosphate - reduced in the cytosol. aspsa c+nadp c+pi c⇌4pasp c+h c+nadph c (EC 1.2.1.11), encoded by WP_014621738.
- asp L c L-Aspartate + atp c ATP C10H12N5O13P3 <-> 4pasp c 4-Phospho-L-aspartate + adp c ADP C10H12N5O10P2 in the cytosol. asp L c+atp c⇌4pasp c+adp c (EC 2.7.2.4), encoded by WP_002949766.
- 2cpr5p c 1-(2-Carboxyphenylamino)-1-deoxy-D-ribulose 5-phosphate + h c H+ -> co2 c CO2 CO2 + 3ig3p c C'-(3-Indolyl)-glycerol 3-phosphate + h2o c H2O H2O in the cytosol. 2cpr5p c+h c→3ig3p c+co2 c+h2o c (EC 4.1.1.48), encoded by WP_011681518.
- 3ig3p c C'-(3-Indolyl)-glycerol 3-phosphate -> g3p c Glyceraldehyde 3-phosphate + indole c Indole in the cytosol. 3ig3p c→g3p c+indole c (EC 4.1.2.8, 4.2.1.20), encoded by (WP_014608624 and WP_014608623) or WP_014608623.
- fdp c D-Fructose 1,6-bisphosphate <-> g3p c Glyceraldehyde 3-phosphate + dhap c Dihydroxyacetone phosphate in the cytosol. fdp c⇌dhap c+g3p c (EC 4.1.2.13), encoded by WP_014608782.
- s17bp c Sedoheptulose 1,7-bisphosphate <-> dhap c Dihydroxyacetone phosphate + e4p c D-Erythrose 4-phosphate in the cytosol. s17bp c⇌dhap c+e4p c (EC 4.1.2.13), encoded by WP_014608782.
- pep c Phosphoenolpyruvate + h2o c H2O H2O + e4p c D-Erythrose 4-phosphate -> pi c Phosphate + 2dda7p c 2-Dehydro-3-deoxy-D-arabino-heptonate 7-phosphate in the cytosol. e4p c+h2o c+pep c→2dda7p c+pi c (EC 2.5.1.54), encoded by WP_002951880 or WP_011681613.
- 2dda7p c 2-Dehydro-3-deoxy-D-arabino-heptonate 7-phosphate -> pi c Phosphate + 3dhq c 3-Dehydroquinate in the cytosol. 2dda7p c→3dhq c+pi c (EC 4.2.3.4), encoded by WP_014621367.
- 3dhq c 3-Dehydroquinate -> 3dhsk c 3-Dehydroshikimate + h2o c H2O H2O in the cytosol. 3dhq c→3dhsk c+h2o c (EC 4.2.1.10), encoded by WP_002947238.
- 3dhsk c 3-Dehydroshikimate + h c H+ + nadph c Nicotinamide adenine dinucleotide phosphate - reduced <-> nadp c Nicotinamide adenine dinucleotide phosphate + skm c Shikimate in the cytosol. 3dhsk c+h c+nadph c⇌nadp c+skm c (EC 1.1.1.282, 1.1.1.25), encoded by WP_014621366.
- h c H+ + nadph c Nicotinamide adenine dinucleotide phosphate - reduced + dhf c 7,8-Dihydrofolate <-> nadp c Nicotinamide adenine dinucleotide phosphate + thf c 5,6,7,8-Tetrahydrofolate in the cytosol. dhf c+h c+nadph c⇌nadp c+thf c (EC 1.5.1.3), encoded by WP_014621336.
- h c H+ + nadph c Nicotinamide adenine dinucleotide phosphate - reduced + 9m3odACP c 9-methyl-3-oxo-decanoyl-ACP <-> 9m3hdACP c 9-methyl-3-hydroxy-decanoyl-ACP + nadp c Nicotinamide adenine dinucleotide phosphate in the cytosol. h c+nadph c+9m3odACP c⇌nadp c+9m3hdACP c, encoded by WP_002949780.
- 9m3hdACP c 9-methyl-3-hydroxy-decanoyl-ACP <-> 9mtd2eACP c 9-methyl-trans-dec-2-enoyl-ACP + h2o c H2O H2O in the cytosol. 9m3hdACP c⇌h2o c+9mtd2eACP c, encoded by WP_002885470.
- nadp c Nicotinamide adenine dinucleotide phosphate + 4abutn c 4-Aminobutanal + h2o c H2O H2O <-> 4abut c 4-Aminobutanoate + 2 h c H+ + nadph c Nicotinamide adenine dinucleotide phosphate - reduced in the cytosol. 4abutn c+h2o c+nadp c⇌4abut c+2.0h c+nadph c (EC 1.2.1.3), encoded by WP_002951091.
- 4abut c 4-Aminobutanoate + akg c 2-Oxoglutarate -> sucsal c Succinic semialdehyde + glu L c L-Glutamate in the cytosol. 4abut c+akg c→glu L c+sucsal c (EC 2.6.1.19), encoded by WP_011680827.
- akg c 2-Oxoglutarate + tyr L c L-Tyrosine <-> glu L c L-Glutamate + 34hpp c 3-(4-Hydroxyphenyl)pyruvate in the cytosol. akg c+tyr L c⇌34hpp c+glu L c (EC 2.6.1.57, 2.6.1.5, 2.6.1.1, 2.6.1.9), encoded by WP_011681272 or WP_011680586 or WP_014621227 or WP_014621460 or WP_011226456 or WP_014621827.
- indpyr c Indolepyruvate C11H8NO3 + tyr L c L-Tyrosine <-> trp L c L-Tryptophan + 34hpp c 3-(4-Hydroxyphenyl)pyruvate in the cytosol. tyr L c+indpyr c⇌34hpp c+trp L c, encoded by WP_011680586 or WP_014621227 or WP_014621460 or WP_011226456 or WP_011680761.
- tyr L c L-Tyrosine + 3mop c (S)-3-Methyl-2-oxopentanoate <-> ile L c L-Isoleucine + 34hpp c 3-(4-Hydroxyphenyl)pyruvate in the cytosol. 3mop c+tyr L c⇌34hpp c+ile L c, encoded by WP_011680586 or WP_014621227 or WP_014621460 or WP_011226456 or WP_011680761.
- tyr L c L-Tyrosine + phpyr c Phenylpyruvate <-> 34hpp c 3-(4-Hydroxyphenyl)pyruvate + phe L c L-Phenylalanine in the cytosol. phpyr c+tyr L c⇌34hpp c+phe L c, encoded by WP_011680586 or WP_014621227 or WP_014621460 or WP_011226456 or WP_011680761.
- tyr L c L-Tyrosine + 4mop c 4-Methyl-2-oxopentanoate <-> leu L c L-Leucine + 34hpp c 3-(4-Hydroxyphenyl)pyruvate in the cytosol. 4mop c+tyr L c⇌34hpp c+leu L c, encoded by WP_011680586 or WP_014621227 or WP_014621460 or WP_011226456 or WP_011680761.
- nadph c Nicotinamide adenine dinucleotide phosphate - reduced + co2 c CO2 CO2 + 34hpp c 3-(4-Hydroxyphenyl)pyruvate -> pphn c Prephenate + nadp c Nicotinamide adenine dinucleotide phosphate in the cytosol. nadp c+pphn c←34hpp c+co2 c+nadph c (EC 1.3.1.13), encoded by WP_014621368.
- h c H+ + nadph c Nicotinamide adenine dinucleotide phosphate - reduced + 7me3oxoacp c 7-methyl-3-oxo-octanoyl-ACP <-> 7m3hoACP c 7-methyl-3-hydroxy-octanoyl-ACP + nadp c Nicotinamide adenine dinucleotide phosphate in the cytosol. h c+nadph c+7me3oxoacp c⇌nadp c+7m3hoACP c, encoded by WP_002949780.
- 7m3hoACP c 7-methyl-3-hydroxy-octanoyl-ACP <-> 7mto2eACP c 7-methyl-trans-oct-2-enoyl-ACP + h2o c H2O H2O in the cytosol. 7m3hoACP c⇌h2o c+7mto2eACP c, encoded by WP_002885470.
- 3ohexACP c 3-Oxohexanoyl-[acyl-carrier protein] + h c H+ + nadph c Nicotinamide adenine dinucleotide phosphate - reduced <-> nadp c Nicotinamide adenine dinucleotide phosphate + 3hhexACP c (R)-3-Hydroxyhexanoyl-[acyl-carrier protein] in the cytosol. 3ohexACP c+h c+nadph c⇌3hhexACP c+nadp c (EC 1.1.1.100, 2.3.1.86, 2.3.1.85), encoded by WP_002949780.
- 3hhexACP c (R)-3-Hydroxyhexanoyl-[acyl-carrier protein] -> h2o c H2O H2O + thex2eACP c Trans-Hex-2-enoyl-[acyl-carrier protein] in the cytosol. 3hhexACP c→h2o c+thex2eACP c (EC 2.3.1.86, 2.3.1.85, 4.2.1.59, 4.2.1.58), encoded by WP_002885470.
- pphn c Prephenate + nad c Nicotinamide adenine dinucleotide -> nadh c Nicotinamide adenine dinucleotide - reduced + co2 c CO2 CO2 + 34hpp c 3-(4-Hydroxyphenyl)pyruvate in the cytosol. nad c+pphn c→34hpp c+co2 c+nadh c (EC 1.3.1.12), encoded by WP_014621368.
- h c H+ + nadh c Nicotinamide adenine dinucleotide - reduced + o2 c O2 O2 -> h2o2 c Hydrogen peroxide + nad c Nicotinamide adenine dinucleotide in the cytosol. h c+nadh c+o2 c→h2o2 c+nad c (EC 1.6.3.1, 1.6.3.3), encoded by WP_011681305.
- 3c2hmp c 3-Carboxy-2-hydroxy-4-methylpentanoate + nad c Nicotinamide adenine dinucleotide -> h c H+ + nadh c Nicotinamide adenine dinucleotide - reduced + 3c4mop c 3-Carboxy-4-methyl-2-oxopentanoate in the cytosol. 3c2hmp c+nad c→3c4mop c+h c+nadh c (EC 1.1.1.85), encoded by WP_014621727 or WP_011681247.
- h c H+ + malACP c Malonyl-[acyl-carrier protein] + 10mdACP c 10-methyl-dodecanoyl-ACP -> 123oxtACP c 12-methyl-3-oxo-tetra-decanoyl-ACP + co2 c CO2 CO2 + ACP c Acyl carrier protein in the cytosol. h c+malACP c+10mdACP c→ACP c+co2 c+123oxtACP c, encoded by WP_002949773 and WP_011680782.
- dhor S c (S)-Dihydroorotate + h2o c H2O H2O <-> h c H+ + cbasp c N-Carbamoyl-L-aspartate in the cytosol. dhor S c+h2o c⇌cbasp c+h c (EC 3.5.2.3), encoded by WP_014621598.
- 2 h c H+ + 2 nadph c Nicotinamide adenine dinucleotide phosphate - reduced + hmgcoa c Hydroxymethylglutaryl CoA C27H39N7O20P3S -> 2 nadp c Nicotinamide adenine dinucleotide phosphate + mev R c R Mevalonate C6H11O4 + coa c Coenzyme A in the cytosol. coa c+2.0nadp c+mev R c←2.0h c+2.0nadph c+hmgcoa c (EC 1.1.1.34), encoded by WP_014621334.
- 3mob c 3-Methyl-2-oxobutanoate + nad c Nicotinamide adenine dinucleotide + coa c Coenzyme A -> nadh c Nicotinamide adenine dinucleotide - reduced + ibcoa c Isobutyryl-CoA + co2 c CO2 CO2 in the cytosol. 3mob c+coa c+nad c→co2 c+nadh c+ibcoa c (EC 1.2.1.25), encoded by WP_002948709 and WP_014621593 and WP_002950819.
- pi c Phosphate + ibcoa c Isobutyryl-CoA -> ib p c Isobutyryl phosphate + coa c Coenzyme A in the cytosol. pi c+ibcoa c→coa c+ib p c, encoded by WP_024703942.
- accoa c Acetyl-CoA + ser L c L-Serine <-> acser c O-Acetyl-L-serine + coa c Coenzyme A in the cytosol. accoa c+ser L c⇌acser c+coa c (EC 2.3.1.30), encoded by WP_041827423 or WP_002948444.
- hcys L c L-Homocysteine + acser c O-Acetyl-L-serine -> ac c Acetate + h c H+ + cyst L c L-Cystathionine in the cytosol. acser c+hcys L c→ac c+cyst L c+h c, encoded by WP_011681066 and WP_014621180 and WP_011225850 and WP_002946733 and WP_014621566.
- achms c O Acetyl L homoserine C6H11NO4 + cys L c L-Cysteine <-> ac c Acetate + h c H+ + cyst L c L-Cystathionine in the cytosol. cys L c+achms c⇌ac c+cyst L c+h c (EC 2.5.1.48), encoded by WP_011681066 or WP_002946733 or WP_014621566.
- n6all26d c N6-Acetyl-LL-2,6-diaminoheptanedioate + h2o c H2O H2O <-> ac c Acetate + 26dap LL c LL-2,6-Diaminoheptanedioate in the cytosol. h2o c+n6all26d c⇌26dap LL c+ac c (EC 3.5.1.47), encoded by WP_014621327 or WP_011681671.
- cyst L c L-Cystathionine + h2o c H2O H2O -> 2obut c 2-Oxobutanoate + cys L c L-Cysteine + nh4 c Ammonium in the cytosol. cyst L c+h2o c→2obut c+cys L c+nh4 c (EC 4.4.1.1), encoded by WP_011681066 or WP_002946733 or WP_014621566.
- h c H+ + 2obut c 2-Oxobutanoate + pyr c Pyruvate -> co2 c CO2 CO2 + 2ahbut c (S)-2-Aceto-2-hydroxybutanoate in the cytosol. 2obut c+h c+pyr c→2ahbut c+co2 c (EC 2.2.1.6), encoded by (WP_014622011 and WP_002950643 and WP_011226635) or WP_014622011 or WP_002950643.
- suchms c O-Succinyl-L-homoserine + h2o c H2O H2O <-> h c H+ + 2obut c 2-Oxobutanoate + succ c Succinate + nh4 c Ammonium in the cytosol. h2o c+suchms c⇌2obut c+h c+nh4 c+succ c (EC 2.5.1.48, 4.2.99.9), encoded by WP_011681066 or WP_002946733 or WP_014621566.
- h c H+ + hexacp c Hexanoyl acyl carrier protein + malacp_c_Malonyl acyl carrier protein -> co2 c CO2 CO2 + 3oxocacp c 3 Oxooctanoyl acyl carrier protein + acp c Acyl carrier Protein in the cytosol. h c+hexacp c+malacp c→co2 c+3oxocacp c+acp c, encoded by WP_011680782.
- h c H+ + nadph c Nicotinamide adenine dinucleotide phosphate - reduced + 3oxocacp c 3 Oxooctanoyl acyl carrier protein -> nadp c Nicotinamide adenine dinucleotide phosphate + 3hocacp c 3 Hydroxyoctanoyl acyl carrier protein in the cytosol. h c+nadph c+3oxocacp c→nadp c+3hocacp c, encoded by WP_002949780.
- 3hocacp c 3 Hydroxyoctanoyl acyl carrier protein -> 2toceacp c Trans Oct 2 enoyl acp + h2o c H2O H2O in the cytosol. 3hocacp c→h2o c+2toceacp c, encoded by WP_002885470.
- h c H+ + malACP c Malonyl-[acyl-carrier protein] + glmeACP c Glutaryl-ACP methyl ester -> co2 c CO2 CO2 + ACP c Acyl carrier protein + skpmeACP c 3-Ketopimeloyl-ACP methyl ester in the cytosol. h c+malACP c+glmeACP c→ACP c+co2 c+skpmeACP c, encoded by WP_002949773 and WP_011680782.
- h c H+ + nadph c Nicotinamide adenine dinucleotide phosphate - reduced + skpmeACP c 3-Ketopimeloyl-ACP methyl ester -> 3hpmeACP c 3-Hydroxypimeloyl-ACP methyl ester + nadp c Nicotinamide adenine dinucleotide phosphate in the cytosol. h c+nadph c+skpmeACP c→nadp c+3hpmeACP c, encoded by WP_002949780.
- 3hpmeACP c 3-Hydroxypimeloyl-ACP methyl ester -> h2o c H2O H2O + epmeACP c Enoylpimeloyl-[acyl-carrier protein] methyl ester in the cytosol. 3hpmeACP c→epmeACP c+h2o c, encoded by WP_002885470.
- pan4p c Pantetheine 4'-phosphate + h c H+ + atp c ATP C10H12N5O13P3 -> ppi c Diphosphate + dpcoa c Dephospho-CoA in the cytosol. atp c+h c+pan4p c→dpcoa c+ppi c (EC 2.7.7.3), encoded by WP_014621910.
- atp c ATP C10H12N5O13P3 + dpcoa c Dephospho-CoA -> adp c ADP C10H12N5O10P2 + h c H+ + coa c Coenzyme A in the cytosol. atp c+dpcoa c→adp c+coa c+h c (EC 2.7.1.24), encoded by WP_014621355.
- 4 glu L c L-Glutamate + thf c 5,6,7,8-Tetrahydrofolate + 4 atp c ATP C10H12N5O13P3 <-> 4 pi c Phosphate + 4 adp c ADP C10H12N5O10P2 + 4 h c H+ + thfglu c Tetrahydrofolyl Glu 2 C24H27N8O9 in the cytosol. 4.0atp c+4.0glu L c+thf c⇌4.0adp c+4.0h c+4.0pi c+thfglu c (EC 6.3.2.17), encoded by WP_014621855 or WP_014608016.
- 2 h c H+ + nadph c Nicotinamide adenine dinucleotide phosphate - reduced + 1pyr5c c 1-Pyrroline-5-carboxylate -> pro L c L-Proline + nadp c Nicotinamide adenine dinucleotide phosphate in the cytosol. 1pyr5c c+2.0h c+nadph c→nadp c+pro L c (EC 1.5.1.2), encoded by WP_011226616.
- trnapro c TRNA(Pro) + pro L c L-Proline + atp c ATP C10H12N5O13P3 -> amp c AMP C10H12N5O7P + protrna c L-Prolyl-tRNA(Pro) + ppi c Diphosphate in the cytosol. atp c+pro L c+trnapro c→amp c+ppi c+protrna c (EC 6.1.1.15), encoded by WP_023909361.
- h c H+ + fmn c FMN C17H19N4O9P + atp c ATP C10H12N5O13P3 -> fad c Flavin adenine dinucleotide oxidized + ppi c Diphosphate in the cytosol. atp c+fmn c+h c→fad c+ppi c (EC 2.7.7.2), encoded by WP_011681127.
- h c H+ + ddeacp c Dodecanoyl acyl carrier protein + malacp_c_Malonyl acyl carrier protein -> co2 c CO2 CO2 + 3oxtdacp c 3 Oxotetradecanoyl acyl carrier protein + acp c Acyl carrier Protein in the cytosol. h c+ddeacp c+malacp c→co2 c+3oxtdacp c+acp c, encoded by WP_011680782.
- h c H+ + nadph c Nicotinamide adenine dinucleotide phosphate - reduced + 3oxtdacp c 3 Oxotetradecanoyl acyl carrier protein -> nadp c Nicotinamide adenine dinucleotide phosphate + 3htdacp c 3R 3 Hydroxytetradecanoyl acyl carrier protein in the cytosol. h c+nadph c+3oxtdacp c→nadp c+3htdacp c, encoded by WP_002949780.
- 3htdacp c 3R 3 Hydroxytetradecanoyl acyl carrier protein -> 2ttdeacp c Trans Tetradec 2 enoyl acyl carrier protein + h2o c H2O H2O in the cytosol. 3htdacp c→h2o c+2ttdeacp c, encoded by WP_002885470.
- r5p c Alpha-D-Ribose 5-phosphate + atp c ATP C10H12N5O13P3 <-> amp c AMP C10H12N5O7P + h c H+ + prpp c 5-Phospho-alpha-D-ribose 1-diphosphate in the cytosol. atp c+r5p c⇌amp c+h c+prpp c (EC 2.7.6.1), encoded by WP_002948994 or WP_002951446.
- 3oxhacp c 3 Oxohexanoyl acyl carrier protein + h c H+ + nadph c Nicotinamide adenine dinucleotide phosphate - reduced -> nadp c Nicotinamide adenine dinucleotide phosphate + 3hhacp c 3 Hydroxyhexanoyl acp in the cytosol. h c+nadph c+3oxhacp c→nadp c+3hhacp c, encoded by WP_002949780.
- 3hhacp c 3 Hydroxyhexanoyl acp -> 2theacp c Trans Hex 2 enoyl acp + h2o c H2O H2O in the cytosol. 3hhacp c→h2o c+2theacp c, encoded by WP_002885470.
- h c H+ + 2 pyr c Pyruvate -> co2 c CO2 CO2 + alac S c (S)-2-Acetolactate in the cytosol. h c+2.0pyr c→alac S c+co2 c (EC 2.2.1.6), encoded by (WP_014622011 and WP_002950643 and WP_011226635) or WP_014622011 or WP_002949243 or WP_002950643 or WP_011226635.
- h c H+ + alac S c (S)-2-Acetolactate -> actn R c R Acetoin C4H8O2 + co2 c CO2 CO2 in the cytosol. alac S c+h c→co2 c+actn R c (EC 4.1.1.5), encoded by WP_011227170.
- nad c Nicotinamide adenine dinucleotide + btd_RR_c_ R R 2 3 Butanediol C4H10O2 <-> actn R c R Acetoin C4H8O2 + h c H+ + nadh c Nicotinamide adenine dinucleotide - reduced in the cytosol. nad c+btd RR c⇌h c+nadh c+actn R c (EC 1.1.1.4), encoded by WP_002949780.
- actn R c R Acetoin C4H8O2 + nad c Nicotinamide adenine dinucleotide -> diact_c_Diacetyl C4H6O2 + h c H+ + nadh c Nicotinamide adenine dinucleotide - reduced in the cytosol. nad c+actn R c→h c+nadh c+diact c (EC 1.1.1.303), encoded by WP_002949780.
- h c H+ + malACP c Malonyl-[acyl-carrier protein] + 6moACP c 6-methyl-octanoyl-ACP -> co2 c CO2 CO2 + ACP c Acyl carrier protein + 8m3odACP c 8-methyl-3-oxo-decanoyl-ACP in the cytosol. h c+malACP c+6moACP c→ACP c+co2 c+8m3odACP c, encoded by WP_002949773 and WP_011680782.
- h c H+ + malACP c Malonyl-[acyl-carrier protein] + 10muACP c 10-methyl-undecanoyl-ACP -> 12m3otACP c 12-methyl-3-oxo-tridecanoyl-ACP + co2 c CO2 CO2 + ACP c Acyl carrier protein in the cytosol. h c+malACP c+10muACP c→ACP c+co2 c+12m3otACP c, encoded by WP_002949773 and WP_011680782.
- 2 h c H+ + nadph c Nicotinamide adenine dinucleotide phosphate - reduced + malACP c Malonyl-[acyl-carrier protein] + palmACP c Palmitoyl-ACP (n-C16:0ACP) -> co2 c CO2 CO2 + ACP c Acyl carrier protein + nadp c Nicotinamide adenine dinucleotide phosphate + octeACP c Cis-octadec-11-enoyl-[acyl-carrier protein] (n-C18:1) + h2o c H2O H2O in the cytosol. 2.0h c+malACP c+nadph c+palmACP c→ACP c+co2 c+h2o c+nadp c+octeACP c, encoded by WP_011680780 and WP_002949780 and WP_002885470.
- h c H+ + malACP c Malonyl-[acyl-carrier protein] + 12mtACP c 12-methyl-tridecanoyl-ACP -> co2 c CO2 CO2 + ACP c Acyl carrier protein + 14m3opACP c 14-methyl-3-oxo-pentadecanoyl-ACP in the cytosol. h c+malACP c+12mtACP c→ACP c+co2 c+14m3opACP c, encoded by WP_002949773 and WP_011680782.
- h c H+ + nadh c Nicotinamide adenine dinucleotide - reduced + 4mop c 4-Methyl-2-oxopentanoate <-> nad c Nicotinamide adenine dinucleotide + 2hxic L c L 2 hydroxyisocaproate in the cytosol. 4mop c+h c+nadh c⇌nad c+2hxic L c, encoded by WP_014621038.
- acald c Acetaldehyde + nad c Nicotinamide adenine dinucleotide + h2o c H2O H2O -> ac c Acetate + 2 h c H+ + nadh c Nicotinamide adenine dinucleotide - reduced in the cytosol. acald c+h2o c+nad c→ac c+2.0h c+nadh c (EC 1.2.1.5, 1.2.1.3), encoded by WP_002951091.
- glyald c D-Glyceraldehyde + nad c Nicotinamide adenine dinucleotide + h2o c H2O H2O <-> 2 h c H+ + nadh c Nicotinamide adenine dinucleotide - reduced + glyc R c (R)-Glycerate in the cytosol. glyald c+h2o c+nad c⇌glyc R c+2.0h c+nadh c (EC 1.2.1.3), encoded by WP_002951091.
- glyc R c (R)-Glycerate + atp c ATP C10H12N5O13P3 -> adp c ADP C10H12N5O10P2 + 3pg c 3-Phospho-D-glycerate in the cytosol. atp c+glyc R c→3pg c+adp c, encoded by WP_041829027.
- 2pg c D-Glycerate 2-phosphate <-> 3pg c 3-Phospho-D-glycerate in the cytosol. 2pg c⇌3pg c (EC 5.4.2.1, 5.4.2.12, 5.4.2.11), encoded by WP_011226119 or WP_014621066.